Methylglyoxal Metabolism in an organism or community that the file does not name
Subsystem of ModelinRefCondition_for (SystemsBioinformatics/cbmpy), a genome-scale metabolic model of an organism or community that the file does not name. It holds 3 reactions.
The model file names no subsystems; reactions are grouped by the subsystem or pathway that their identifiers have in BiGG, VMH, KEGG or MetaCyc, so a group may be only a fragment of its pathway.

1. methylglyoxal synthase, EC 4.2.3.3
   Dihydroxyacetone phosphate -> Phosphate + Methylglyoxal  (cytosol)

2. lactoylglutathione lyase, EC 4.4.1.5
   Reduced glutathione + Methylglyoxal <-> (R)-S-Lactoylglutathione  (cytosol)

3. hydroxyacylglutathione hydrolase, EC 3.1.2.6
   H2O + (R)-S-Lactoylglutathione -> H+ + Reduced glutathione + D-Lactate  (cytosol)